One subsystem of SRR9274897.asm1 (Gibbons-Lab/2021_microbiome_course_data), a genome-scale metabolic model of an organism or community that the file does not name: 26 reactions and 21 genes.
The model file names no subsystems; reactions are grouped by the subsystem or pathway that their identifiers have in BiGG, VMH, KEGG or MetaCyc, so a group may be only a fragment of its pathway.

1. Acireductone dioxygenase, EC 1.13.11.54
   1,2-Dihydroxy-5-(methylthio)pent-1-en-3-one + O2 => 4-Methylthio-2-oxobutanoate + Formate + H+  (cytosol)

2. Methionine transaminase, EC 2.6.1.5, 2.6.1.57
   4-Methylthio-2-oxobutanoate + L-Glutamate <=> 2-Oxoglutarate + H+ + L-Methionine  (cytosol)
   Genes: k141_124_12

3. Methionine adenosyltransferase, EC 2.5.1.6
   ATP + H2O + L-Methionine => S-Adenosyl-L-methionine + Phosphate + Diphosphate  (cytosol)
   Genes: k141_48_12 or (k141_48_12 and k141_80_29)

4. Cytosine 5 methyltransferase, EC 2.1.1.37
   S-Adenosyl-L-methionine + Cytosine <=> 5-Methylcytosine + S-Adenosyl-L-homocysteine + H+  (cytosol)
   Genes: k141_177_6

5. S-adenosylhomocysteine nucleosidase, EC 3.2.2.9
   S-Adenosyl-L-homocysteine + H2O => Adenine + S-Ribosyl-L-homocysteine  (cytosol)
   Genes: k141_163_30 or k141_52_17

6. S-ribosylhomocysteine cleavage enzyme, EC 4.4.1.21
   S-Ribosyl-L-homocysteine => 4,5-dihydroxy-2,3-pentanedione + L-Homocysteine  (cytosol)
   Genes: k141_163_31

7. Adenosylhomocysteinase, EC 3.3.1.1
   S-Adenosyl-L-homocysteine + H2O <=> Adenosine + L-Homocysteine  (cytosol)

8. Cystathionine beta synthase, EC 4.2.1.22
   L-Homocysteine + L-Serine => L-Cystathionine + H2O  (cytosol)
   Genes: k141_49_81

9. Cystathionine g lyase, EC 4.4.1.1
   L-Cystathionine + H2O => 2-Oxobutanoate + L-Cysteine + Ammonium  (cytosol)
   Genes: k141_79_95

10. Metb1 (rev), EC 2.5.1.48
   O Acetyl L homoserine + L-Cysteine <=> Acetate + L-Cystathionine + H+  (cytosol)
   Genes: k141_79_95

11. HCYSS2
   Acetate + H+ + L-Homocysteine + Sulfite + Oxidized thioredoxin => O Acetyl L homoserine + Reduced thioredoxin + Thiosulfate  (cytosol)
   Genes: k141_79_95

12. O acetylhomoserine  thiol  lyase, EC 2.5.1.49
   O Acetyl L homoserine + Methanethiol => Acetate + H+ + L-Methionine  (cytosol)
   Genes: k141_79_95 or (k141_139_3 and k141_49_81)

13. Methionine g lyase, EC 4.4.1.11
   H2O + L-Methionine => 2-Oxobutanoate + Methanethiol + Ammonium  (cytosol)
   Genes: k141_139_3 or k141_79_95

14. MS_1
   L-Homocysteine + 5 Methyltetrahydropteroyltri L glutamate C25H36N8O12 <=> Tetrahydropteroyltri L glutamate C24H34N8O12 + L-Methionine  (cytosol)
   Genes: k141_80_18

15. O acetylhomoserine  thiol  lyase, EC 2.5.1.49
   O Acetyl L homoserine + Hydrogen sulfide => Acetate + H+ + L-Homocysteine  (cytosol)
   Genes: k141_139_3 or k141_79_95

16. Homocysteine S-methyltransferase, EC 2.1.1.10
   S-Adenosyl-L-methionine + L-Homocysteine => S-Adenosyl-L-homocysteine + H+ + L-Methionine  (cytosol)
   Genes: k141_167_140 or k141_52_10

17. Methionine synthase, EC 2.1.1.13
   5-Methyltetrahydrofolate + L-Homocysteine => H+ + L-Methionine + 5,6,7,8-Tetrahydrofolate  (cytosol)
   Genes: k141_167_140 or k141_92_67

18. O succinylhomoserine lyase  H2S, EC 2.5.1.-, 2.5.1.48
   Hydrogen sulfide + O-Succinyl-L-homoserine <=> L-Homocysteine + Succinate + H+  (cytosol)
   Genes: k141_139_3 or k141_79_95

19. O-succinylhomoserine lyase (H2S), EC 2.5.1.-, 2.5.1.48
   Hydrogen sulfide + O-Succinyl-L-homoserine <=> H+ + L-Homocysteine + Succinate  (cytosol)
   Genes: k141_79_95

20. L-methionine-S-oxide reductase, EC 1.8.4.13, 1.8.4.14
   L-Methionine Sulfoxide + Reduced thioredoxin => H2O + L-Methionine + Oxidized thioredoxin  (cytosol)
   Genes: k141_131_62 or k141_139_121 or (k141_131_62 and k141_139_121) or (k141_131_62 and k141_59_63) or (k141_139_121 and k141_92_77) or (k141_59_63 and k141_92_77)

21. L-methionine-R-sulfoxide reductase, EC 1.8.4.14
   L-methionine-R-sulfoxide + Reduced thioredoxin => H2O + L-Methionine + Oxidized thioredoxin  (cytosol)
   Genes: k141_131_62 or k141_139_121 or (k141_131_62 and k141_139_121) or (k141_131_62 and k141_59_63) or (k141_139_121 and k141_92_77) or (k141_59_63 and k141_92_77)

22. Cystathionine b-lyase, EC 4.4.1.8
   L-Cystathionine + H2O => L-Homocysteine + Ammonium + Pyruvate  (cytosol)
   Genes: k141_141_7 or k141_59_9 or k141_79_95

23. O-succinylhomoserine lyase (L-cysteine), EC 2.5.1.48
   L-Cysteine + O-Succinyl-L-homoserine => L-Cystathionine + H+ + Succinate  (cytosol)
   Genes: k141_139_3 or k141_79_95

24. Homoserine O trans acetylase, EC 2.3.1.31
   Acetyl-CoA + L-Homoserine => O Acetyl L homoserine + Coenzyme A  (cytosol)
   Genes: k141_75_6 or k141_79_95

25. Homoserine O-succinyltransferase, EC 2.3.1.46
   L-Homoserine + Succinyl-CoA => Coenzyme A + O-Succinyl-L-homoserine  (cytosol)
   Genes: k141_75_6

26. O succinylhomoserine lyase  elimination   reversible, EC 2.5.1.48, 4.2.99.9
   H2O + O-Succinyl-L-homoserine => 2-Oxobutanoate + H+ + Ammonium + Succinate  (cytosol)
   Genes: k141_139_3 or k141_79_95

Subsystem: Methionine Metabolism